Tryptophan metabolism in Helicobacter pylori HP250AFii
Subsystem of AGORA2 Helicobacter pylori HP250AFii, a genome-scale metabolic model of Helicobacter pylori HP250AFii, version 2.01. It holds 12 reactions and 18 genes.
Reactions are grouped by the subsystem they have in other AGORA2 strains.

reaction | equation | compartment | EC | gene rule | PMID
ACACT1r: Acetyl Coenzyme A C-Acetyltransferase | 2 Acetyl-CoA ⇌ Acetoacetyl-CoA + Coenzyme A | cytoplasm | 2.3.1.9 | HMPREF1438_RS04575 or HMPREF1438_RS04575 or WP_025448494.1 | -
ANS: anthranilate synthase | chorismate + L-glutamine → anthranilate + L-glutamate + proton + Pyruvate | cytoplasm | 4.1.3.27 | 1159066.3.532_2.peg or 1159066.3.533_1.peg | -
ANPRT: anthranilate phosphoribosyltransferase | anthranilate + 5-Phospho-alpha-D-ribose 1-diphosphate → Diphosphate + N-(5-Phospho-D-ribosyl)anthranilate | cytoplasm | 2.4.2.18 | 1159066.3.531_5.peg | -
PRAI: phosphoribosylanthranilate isomerase | N-(5-Phospho-D-ribosyl)anthranilate ⇌ 1-(2-Carboxyphenylamino)-1-deoxy-D-ribulose 5-phosphate | cytoplasm | 5.3.1.24 | 1159066.3.530_9_6.peg | -
IGPS: indole-3-glycerol-phosphate synthase | 1-(2-Carboxyphenylamino)-1-deoxy-D-ribulose 5-phosphate + proton → C-(3-Indolyl)-glycerol 3-phosphate + Carbon dioxide + Water | cytoplasm | 4.1.1.48 | 1159066.3.530_9_6.peg | -
TRPS1: tryptophan synthase (indoleglycerol phosphate) | C-(3-Indolyl)-glycerol 3-phosphate + L-serine → Glyceraldehyde 3-phosphate + Water + L-tryptophan | cytoplasm | 4.2.1.20 | 1159066.3.528_10.peg or 1159066.3.529_11.peg | -
TRPS3r: (1S,2R)-1-C-(indol-3-yl)glycerol 3-phosphate | C-(3-Indolyl)-glycerol 3-phosphate ⇌ Glyceraldehyde 3-phosphate + Indole | cytoplasm | 4.2.1.20 | (HMPREF1438_RS06845 and HMPREF1438_RS06850) or HMPREF1438_RS06335 | -
TRPS2: tryptophan synthase (indole) | Indole + L-serine → Water + L-tryptophan | cytoplasm | 4.2.1.122, 4.2.1.20 | (HMPREF1438_RS06850 and HMPREF1438_RS06845) or HMPREF1438_RS06335 | -
ANS2: anthranilate synthase 2 | chorismate + Ammonium → anthranilate + Water + proton + Pyruvate | cytoplasm | 4.1.3.27 | HMPREF1438_RS06870 and HMPREF1438_RS06865 | -
FEDHPNTOR: 5-(2-Formylethyl)-4,6-dihydroxypicolinate: NADP+ Oxidoreductase | 5-(beta-Formylethyl)-4,6-dihydroxypicolinate + Water + Nicotinamide adenine dinucleotide phosphate ⇌ 5-(beta-Carboxyethyl)-4,6-dihydroxypicolinate + 2 proton + Nicotinamide adenine dinucleotide phosphate - reduced | cytoplasm | - | HMPREF1438_RS01185 or WP_001949375.1 | -
FEDHPOR: 5-(2-Formylethyl)-4,6-dihydroxypicolinate: NAD+ Oxidoreductase | 5-(beta-Formylethyl)-4,6-dihydroxypicolinate + Water + Nicotinamide adenine dinucleotide ⇌ 5-(beta-Carboxyethyl)-4,6-dihydroxypicolinate + 2 proton + Nicotinamide adenine dinucleotide - reduced | cytoplasm | - | HMPREF1438_RS01185 or WP_001949375.1 | -
HMR_4227: Catalase | 2 3-hydroxyanthranilate + 4 O2 → Cinnavalininate + 2 Hydrogen peroxide + 4 proton + 2 superoxide | cytoplasm | 1.11.1.6 | HMPREF1438_RS00040 or WP_001949800.1 or HMPREF1438_RS04340 | -